One subsystem of AGORA2 Escherichia coli UMNF18, a genome-scale metabolic model of Escherichia coli UMNF18, version 2.01: 8 reactions and 13 genes.

- L-3-Cyanoalanine + L-glutamate + proton <-> gamma-Glutamyl-beta-cyanoalanine + Water in the cytosol. (5-Glutamyl)-peptide:amino-acid 5-glutamyltransferase (EC 2.3.2.2), encoded by UMNF18_RS06700. MetaNetX MNXR74185.
- L-3-Cyanoalanine + L-glutamate + 2 proton -> gamma-Glutamyl-3-aminopropiononitrile + Carbon dioxide + Water in the cytosol. (5-Glutamyl)-peptide:amino-acid 5-glutamyltransferase (EC 2.3.2.2), encoded by UMNF18_RS06700. MetaNetX MNXR79647.
- L-cysteinylglycine + Water -> L-cysteine + Glycine in the cytosol. Alanyl Aminopeptidase (Cys-Gly) (EC 3.4.11.1, 3.4.11.2, 3.4.11.23, 3.4.13.-, 3.4.13.18), encoded by UMNF18_RS25175 or UMNF18_RS02430 or UMNF18_RS12395 or UMNF18_RS21255 or UMNF18_RS24795 or UMNF18_RS21910 or UMNF18_RS11745 or (UMNF18_RS02030 or UMNF18_RS21910). Rhea 28786; KEGG R00899; MetaNetX MNXR95828.
- ATP + L-cysteine + L-glutamate -> ADP + gamma-L-Glutamyl-L-cysteine + proton + hydrogenphosphate in the cytosol. Gamma-Glutamylcysteine Synthetase (EC 6.3.2.2), encoded by UMNF18_RS10610. Rhea 13288; KEGG R00894; MetaNetX MNXR100074.
- ATP + gamma-L-Glutamyl-L-cysteine + Glycine -> ADP + Reduced glutathione + proton + hydrogenphosphate in the cytosol. Glutathione Synthetase (EC 6.3.2.3), encoded by UMNF18_RS09335. Rhea 13560; KEGG R00497; MetaNetX MNXR100450.
- 2 Reduced glutathione + Hydrogen peroxide -> Oxidized glutathione + 2 Water in the cytosol. Glutathione Peroxidase (EC 1.11.1.9), encoded by UMNF18_RS16335. MetaNetX MNXR2828.
- 2 Reduced glutathione + Nicotinamide adenine dinucleotide phosphate <-> Oxidized glutathione + proton + Nicotinamide adenine dinucleotide phosphate - reduced in the cytosol. glutathione disulfide reductase (EC 1.8.1.7), encoded by UMNF18_RS06445. MetaNetX MNXR2826.
- L-cysteinylglycine + L-glutamate -> Reduced glutathione + Water in the cytosol. Gamma-glutamyltransferase (EC 2.3.2.2), encoded by UMNF18_RS06700. MetaNetX MNXR31648.

Subsystem: Glutathione metabolism